Glyoxylate and dicarboxylate metabolism in Helicobacter pylori GAM83T
Subsystem of AGORA2 Helicobacter pylori GAM83T, a genome-scale metabolic model of Helicobacter pylori GAM83T, version 2.01. It holds 3 reactions and 2 genes.
Reactions are grouped by the subsystem they have in other AGORA2 strains.

1. Glycolate oxidase (GLYCTO1), EC 1.1.3.15
   glycolate + O2 -> glyoxylate + Hydrogen peroxide  (cytoplasm)
   Genes: HMPREF1428_RS03050

2. Glyoxylate Oxidase (GLXO1)
   glyoxylate + Water + Nicotinamide adenine dinucleotide -> 2 proton + Nicotinamide adenine dinucleotide - reduced + oxalate(2-)  (cytoplasm)
   Genes: WP_001964969.1

3. (S)-2-Hydroxy-acid:oxygen 2-oxidoreductase (HAOR)
   O2 + (S)-2-Hydroxy acid <-> 2-Oxocarboxylate + Hydrogen peroxide  (cytoplasm)
   Genes: HMPREF1428_RS03050